Sucrose Biosynthesis in an organism or community that the file does not name
Subsystem of model_rs (Subasree514/Flux_Simulations), a genome-scale metabolic model of an organism or community that the file does not name. It holds 5 reactions.

- GLC-1-P + H+ + UTP <=> PPi + UDP_GLUCOSE in the cytoplasm. GLUC1PURIDYLTRANS-RXN:UTP--glucose-1-phosphate uridylyltransferase (EC 2.7.7.9), no gene assigned.
- FRUCTOSE-6P + UDP_GLUCOSE => H+ + SUCROSE-6P + UDP in the cytoplasm. SUCROSE-PHOSPHATE-SYNTHASE-RXN:Sucrose-phosphate synthase (EC 2.4.1.14), no gene assigned.
- SUCROSE-6P + H2O => Pi + Sucrose in the cytoplasm. SUCROSE-PHOSPHATASE-RXN:Sucrose-phosphatase (EC 3.1.3.24), no gene assigned.
- GLC-1-P <=> GLC-6-P in the cytoplasm. PHOSPHOGLUCMUT-RXN:|Phosphoglucomutase| (EC 5.4.2.2), no gene assigned.
- GLC-1-P <=> GLC-6-P in the plastid. PHOSPHOGLUCMUT-RXN:|Phosphoglucomutase| (EC 5.4.2.2), no gene assigned.